One subsystem of Path2Models BMID000000141632, a genome-scale metabolic model of Vibrio fischeri (strain ATCC 700601 / ES114): 2 reactions and 4 genes.
The model assigns no subsystems; reactions are grouped by the KEGG pathway of their KEGG reaction, so a group may be only a fragment of its pathway. Arrows are two-way because the pipeline did not curate directions.

reaction | equation | compartment | EC | gene rule | PMID
phosphoenolpyruvate 2,3-phosphonomutase | H(+) + phosphoenolpyruvate <=> 3-phosphonatopyruvate | intracellular | 5.4.2.9 | aepX or MetaCyc_GIWP_1313_MONOMER | -
Phosphonoacetate phosphonohydrolase | H2O + hydrogen phosphonatoacetate(2-) <=> H(+) + acetate + phosphate | intracellular | 3.11.1.2 | VF_RS06945 or VF_RS16400 | -

Subsystem: Phosphonate and phosphinate metabolism